# De Novo Triacylglycerol Biosynthesis TG(8:0/i-13:0/i-14:0) (SMP0037565, PW038468)

Organism: Homo sapiens
Category: Metabolic

## Summary
A triglyceride (TG, triacylglycerol, TAG, or triacylglyceride) is an ester derived from glycerol and three fatty acids. Triglycerides are the main constituents of body fat in humans and other animals, as well as vegetable fat. They are also present in the blood to enable the bidirectional transference of adipose fat and blood glucose from the liver, and are a major component of human skin oils. (Wikipedia) De novo biosynthesis of triglycerides is also known as the phosphatidic acid pathway, and it is mainly associated with the liver and adipose tissue. All membrane-localized enzymes are coloured dark green in the image. First, dihydroxyacetone phosphate (or glycerone phosphate) from glycolysis is used by the cytosolic enzyme glycerol-3-phosphate dehydrogenase [NAD(+)] to synthesize sn-glycerol 3-phosphate. Second, the mitochondrial outer membrane enzyme glycerol-3-phosphate acyltransferase esterifies an acyl-group to the sn-1 position of sn-glycerol 3-phosphate to form 1-acyl-sn-glycerol 3-phosphate (lysophosphatidic acid or LPA). The next three steps are localized to the endoplasmic reticulum membrane. The enzyme 1-acyl-sn-glycerol-3-phosphate acyltransferase converts LPA into phosphatidic acid (1,2-diacyl-sn-glycerol 3-phosphate) by esterifying an acyl-group to the sn-2 position of the glycerol backbone. Next, magnesium-dependent phosphatidate phosphatase catalyzes the conversion of phosphatidic acid into diacylglycerol. Last, the enzyme diacylglycerol O-acyltransferase synthesizes triacylglycerol from diacylglycerol and a fatty acyl-CoA.

## Reactions and transport
1. NADH + Dihydroxyacetone phosphate + Hydrogen Ion => NAD + Glycerol 3-phosphate; catalyst: Glycerol-3-phosphate dehydrogenase [NAD(+)], cytoplasmic (GPD1)
2. Octanoyl-CoA + Glycerol 3-phosphate => Coenzyme A + LPA(8:0/0:0); catalyst: Glycerol-3-phosphate acyltransferase 1, mitochondrial (GPAM)
3. LPA(8:0/0:0) + Isotridecanoyl-CoA => Coenzyme A + PA(8:0/i-13:0); catalyst: 1-acyl-sn-glycerol-3-phosphate acyltransferase alpha (AGPAT1)
4. Water + PA(8:0/i-13:0) => DG(8:0/i-13:0/0:0) + Phosphate; catalyst: Phosphatidate phosphatase LPIN1 (LPIN1)
5. DG(8:0/i-13:0/0:0) + Isotetradecanoyl-CoA => Coenzyme A + TG(8:0/i-13:0/i-14:0); catalyst: Diacylglycerol O-acyltransferase 1 (DGAT1)

## Linked pathways
Glycolysis via Dihydroxyacetone phosphate

## Proteins
Glycerol-3-phosphate acyltransferase 1, mitochondrial (GPAM, Q9HCL2); Glycerol-3-phosphate dehydrogenase [NAD(+)], cytoplasmic (GPD1, P21695); 1-acyl-sn-glycerol-3-phosphate acyltransferase alpha (AGPAT1, Q99943); Diacylglycerol O-acyltransferase 1 (DGAT1, O75907); Phosphatidate phosphatase LPIN1 (LPIN1, Q14693)

## Metabolites
Coenzyme A; DG(8:0/i-13:0/0:0); Dihydroxyacetone phosphate; Glycerol 3-phosphate; Hydrogen Ion; Isotetradecanoyl-CoA; Isotridecanoyl-CoA; LPA(8:0/0:0); NAD; NADH; Octanoyl-CoA; PA(8:0/i-13:0); Phosphate; TG(8:0/i-13:0/i-14:0); Water

## References
PMID 18238778, PMID 21873652, PMID 16214399, PMID 8944226, PMID 24549054, PMID 7772607, PMID 14702039, PMID 17974005